# Fluorobenzoate degradation - Sphingopyxis sp. QXT-31
KEGG pathway sphq00364
Organism: Sphingopyxis sp. QXT-31 (Prokaryotes > Bacteria > Alphaproteobacteria > Sphingopyxis)
Derived from the reference map by orthology, which does not show that the pathway is active here.
Class: Metabolism > Xenobiotics biodegradation and metabolism

Reactions:
- 5-Fluoromuconolactone => 2-Maleylacetate. 5-Fluoromuconolactone + H2O <=> 2-Maleylacetate + Hydrofluoric acid (R08120, EC 3.1.1.45). Catalysed by carboxymethylenebutenolidase: BWQ93_15925.
- 4-Fluoromuconolactone => 2-Maleylacetate. 4-Fluoromuconolactone + H2O <=> 2-Maleylacetate + Hydrofluoric acid (R08121, EC 3.1.1.45). Catalysed by carboxymethylenebutenolidase: BWQ93_15925.
